One subsystem of Path2Models BMID000000141643, a genome-scale metabolic model of Mycobacterium bovis (strain BCG / Tokyo 172 / ATCC 35737 / TMC 1019): 8 reactions and 17 genes.
The model assigns no subsystems; reactions are grouped by the KEGG pathway of their KEGG reaction, so a group may be only a fragment of its pathway. Arrows are two-way because the pipeline did not curate directions.

1. L-Alanine:NAD+ oxidoreductase (deaminating), EC 1.4.1.1
   H2O + L-alanine zwitterion + NAD(+) ⇌ H(+) + NADH(2-) + NH4(+) + pyruvate  (intracellular)
   Genes: JTY_2791 or JTY_2792 or JTY_0346 or MetaCyc_GHDN_2824_MONOMER or MetaCyc_GHDN_2825_MONOMER
   KEGG R00396

2. L-glutamate:NAD+ oxidoreductase (deaminating), EC 1.4.1.2, 1.4.1.3, 1.4.1.4
   H2O + NAD(+) + L-glutamate ⇌ H(+) + NADH(2-) + NH4(+) + 2-oxoglutarate  (intracellular)
   Genes: JTY_2490 or JTY_3923 or JTY_3924 or MetaCyc_GHDN_2519_MONOMER
   KEGG R00243

3. Taurine, 2-oxoglutarate:O2 oxidoreductase (sulfite-forming), EC 1.14.11.17
   CO(2) + ammonioacetaldehyde + succinate(2-) + HSO(3)(-) ⇌ 2-oxoglutarate + taurine + dioxygen  (intracellular)
   Genes: JTY_3476
   KEGG R05320

4. 3-Sulfo-L-alanine carboxy-lyase (taurine-forming), EC 4.1.1.-, 4.1.1.15, 4.1.1.29
   H(+) + L-cysteate(1-) ⇌ CO(2) + taurine  (intracellular)
   Genes: JTY_3498
   KEGG R01682

5. 3-Sulfino-L-alanine carboxy-lyase, EC 4.1.1.15, 4.1.1.29
   H(+) + 3-sulfino-L-alanine ⇌ CO(2) + hypotaurine zwitterion  (intracellular)
   Genes: JTY_3498
   KEGG R02466

6. (5-L-glutamyl)-peptide:taurine 5-glutamyltransferase, EC 2.3.2.2
   taurine + (5-L-Glutamyl)-peptide ⇌ a peptide + 5-Glutamyl-taurine  (intracellular)
   Genes: JTY_0795 or JTY_2402
   KEGG R01687

7. acetyl-CoA:phosphate acetyltransferase, EC 2.3.1.8
   CoA + acetyl phosphate(2-) ⇌ acetyl-CoA(4-) + phosphate  (intracellular)
   Genes: JTY_0417 or MetaCyc_GHDN_421_MONOMER
   KEGG R00230

8. ATP:acetate phosphotransferase, EC 2.7.2.1, 2.7.2.15
   acetyl phosphate(2-) + ADP ⇌ acetate + ATP  (intracellular)
   Genes: JTY_0418 or MetaCyc_GHDN_422_MONOMER
   KEGG R00315

Subsystem: Taurine and hypotaurine metabolism